MetaCyc:L-tryptophan biosynthesis in an organism or community that the file does not name
Subsystem of Model Exported from COBRA Toolbox (emilpaulitz/PCM), a genome-scale metabolic model of an organism or community that the file does not name. It holds 6 reactions and 12 genes.

1. Chorismate pyruvate-lyase (amino-accepting), EC 4.1.3.27
   Glutamine + Chorismate -> Pyruvate + Glutamate + H+, proton + Anthranilate  (chloroplast)
   Genes: (At1g24807 and At2g29690 and At3g55870 and (lcl_NC_015449.3_prot_XP_004251759.1_528 or lcl_NC_015449.3_prot_XP_010313830.1_529)) or ((lcl_NC_015449.3_prot_XP_004251759.1_528 or lcl_NC_015449.3_prot_XP_010313830.1_529) and At2g29690 and At3g55870 and (lcl_NC_015449.3_prot_XP_004251759.1_528 or lcl_NC_015449.3_prot_XP_010313830.1_529)) or (At1g25220 and At2g29690 and At3g55870 and (lcl_NC_015449.3_prot_XP_004251759.1_528 or lcl_NC_015449.3_prot_XP_010313830.1_529)) or (At1g24807 and At2g29690 and At5g05730 and (lcl_NC_015449.3_prot_XP_004251759.1_528 or lcl_NC_015449.3_prot_XP_010313830.1_529)) or ((lcl_NC_015449.3_prot_XP_004251759.1_528 or lcl_NC_015449.3_prot_XP_010313830.1_529) and At2g29690 and At5g05730 and (lcl_NC_015449.3_prot_XP_004251759.1_528 or lcl_NC_015449.3_prot_XP_010313830.1_529)) or (At1g25220 and At2g29690 and At5g05730 and (lcl_NC_015449.3_prot_XP_004251759.1_528 or lcl_NC_015449.3_prot_XP_010313830.1_529))
   Note: GPR curated from Uniprot stating that this enzyme is aheterotetramer, and a phylogenetic tree from an MSA of allgenes from KEGG associated to this reaction to find out whichof the genes not manually curated in Uniprot is an isoform ofwhich manually curated subunit.

2. (1S,2R)-1-C-(indol-3-yl)glycerol 3-phosphate D-glyceraldehyde-3-phosphate-lyase, EC 4.2.1.20, 4.1.2.8
   Indoleglycerol phosphate <-> 2 H+, proton + Glyceraldehyde 3-phosphate + Indole  (chloroplast)
   Genes: (At3g54640 and (lcl_NC_015444.3_prot_XP_004244142.1_2414 or lcl_NC_015447.3_prot_XP_004248313.1_182)) or (At3g54640 and (lcl_NC_015444.3_prot_XP_004244142.1_2414 or lcl_NC_015447.3_prot_XP_004248313.1_182))

3. N-(5-Phospho-beta-D-ribosyl)anthranilate ketol-isomerase, EC 5.3.1.24
   3 H+, proton + N-(5-Phospho-D-ribosyl)anthranilate -> 1-(2-Carboxyphenylamino)-1-deoxy-D-ribulose 5-phosphate  (chloroplast)

4. 1-(2-Carboxyphenylamino)-1-deoxy-D-ribulose-5-phosphate carboxy-lyase(cyclizing), EC 4.1.1.48
   1-(2-Carboxyphenylamino)-1-deoxy-D-ribulose 5-phosphate -> H2O, water + CO2, carbon dioxide + Indoleglycerol phosphate  (chloroplast)
   Genes: LOC101250390

5. L-serine hydro-lyase (adding indole; L-tryptophan-forming), EC 4.2.1.20
   Serine + Indole -> H2O, water + L-Tryptophan  (chloroplast)
   Genes: (At3g54640 and (lcl_NC_015444.3_prot_XP_004244142.1_2414 or lcl_NC_015447.3_prot_XP_004248313.1_182)) or (At3g54640 and (lcl_NC_015444.3_prot_XP_004244142.1_2414 or lcl_NC_015447.3_prot_XP_004248313.1_182))

6. N-(5-Phospho-D-ribosyl)anthranilate:pyrophosphate phosphoribosyl-transferase, EC 2.4.2.18
   Diphosphate, Pyrophosphate + N-(5-Phospho-D-ribosyl)anthranilate <-> Anthranilate + 5-Phosphoribosyl 1-pyrophosphate  (chloroplast)
   Genes: LOC101257271